Organism: Caenorhabditis elegans
Category: Metabolic

## Summary
A triglyceride (TG, triacylglycerol, TAG, or triacylglyceride) is an ester derived from glycerol and three fatty acids. Triglycerides are the main constituents of body fat in humans and other animals, as well as vegetable fat (Wikipedia). De novo biosynthesis of triglycerides is also known as the phosphatidic acid pathway. All membrane-localized enzymes are coloured dark green in the image. First, dihydroxyacetone phosphate (or glycerone phosphate) from glycolysis is used by the cytoplasmic enzyme glycerol-3-phosphate dehydrogenase [NAD(+)] to synthesize sn-glycerol 3-phosphate. Second, the mitochondrial outer membrane enzyme glycerol-3-phosphate acyltransferase esterifies an acyl-group to the sn-1 position of sn-glycerol 3-phosphate to form 1-acyl-sn-glycerol 3-phosphate (lysophosphatidic acid or LPA). The next three steps are localized to the endoplasmic reticulum membrane. The enzyme 1-acyl-sn-glycerol-3-phosphate acyltransferase converts LPA into phosphatidic acid (1,2-diacyl-sn-glycerol 3-phosphate) by esterifying an acyl-group to the sn-2 position of the glycerol backbone. Next, phosphatidate phosphatase catalyzes the conversion of phosphatidic acid into diacylglycerol. Last, the enzyme diacylglycerol O-acyltransferase synthesizes triacylglycerol from diacylglycerol and a fatty acyl-CoA.

## Proteins
Probable glycerol-3-phosphate dehydrogenase 2 (gpdh-2, P34517); O-acyltransferase (mboa-2, Q9NCE1); LiPIN (Mammalian lipodystrophy associated) homolog (lpin-1, Q9XXT5); Putative 1-acyl-sn-glycerol-3-phosphate acyltransferase acl-1 (acl-1, Q93841); Probable glycerol-3-phosphate acyltransferase, mitochondrial (acl-6, Q22949)

## Metabolites
Coenzyme A; DG(18:3(9Z,12Z,15Z)/20:0/0:0); Dihomo-gamma-Linolenoyl-CoA; Dihydroxyacetone phosphate; Eicosanoyl-CoA; Glycerol 3-phosphate; Hydrogen Ion; LPA(18:3(9Z,12Z,15Z)/0:0); NAD; NADH; PA(18:3(9Z,12Z,15Z)/20:0); Phosphate; TG(18:3(9Z,12Z,15Z)/20:0/20:3(8Z,11Z,14Z)); Water; alpha-Linolenoyl-CoA

## Steps
1. NADH + Dihydroxyacetone phosphate + Hydrogen Ion => NAD + Glycerol 3-phosphate; catalyst: Glycerol-3-phosphate dehydrogenase [NAD(+)], cytoplasmic (gpdh-2)
2. alpha-Linolenoyl-CoA + Glycerol 3-phosphate => Coenzyme A + LPA(18:3(9Z,12Z,15Z)/0:0); catalyst: Probable glycerol-3-phosphate acyltransferase, mitochondrial (acl-6)
3. Transport: LPA(18:3(9Z,12Z,15Z)/0:0) [Mitochondrial Outer Membrane] => LPA(18:3(9Z,12Z,15Z)/0:0) [Endoplasmic Reticulum Membrane]
4. Eicosanoyl-CoA + LPA(18:3(9Z,12Z,15Z)/0:0) => Coenzyme A + PA(18:3(9Z,12Z,15Z)/20:0); catalyst: Putative 1-acyl-sn-glycerol-3-phosphate acyltransferase acl-1 (acl-1)
5. Water + PA(18:3(9Z,12Z,15Z)/20:0) => DG(18:3(9Z,12Z,15Z)/20:0/0:0) + Phosphate; catalyst: LiPIN (Mammalian lipodystrophy associated) homolog (lpin-1)
6. DG(18:3(9Z,12Z,15Z)/20:0/0:0) + Dihomo-gamma-Linolenoyl-CoA => Coenzyme A + TG(18:3(9Z,12Z,15Z)/20:0/20:3(8Z,11Z,14Z)); catalyst: O-acyltransferase (mboa-2)

## Linked pathways
Glycolysis via Dihydroxyacetone phosphate

Pathway: De Novo Triacylglycerol Biosynthesis TG(18:3(9Z,12Z,15Z)/20:0/20:3(8Z,11Z,14Z)) (SMP0086329, PW087348)